pcSecKmarx (edkerk/pcSecYeastSpecies): Transport (part 3 of 103)
Organism: an organism or community that the file does not name
21455 reactions and 269 genes.
The model file names no subsystems; reactions are grouped by the subsystem or pathway that their identifiers have in BiGG, VMH, KEGG or MetaCyc, so a group may be only a fragment of its pathway.

reaction | equation | compartment | EC | gene rule | PMID
KLMA_10350_ERNG_FLI_NG_Cwh41p_complex ER Glycan trimming I | 3 H2O[endoplasmic reticulum] + KLMA_10350_G3M9 [endoplasmic reticulum] → 3 D-glucose[endoplasmic reticulum] + KLMA_10350_G2M9 [endoplasmic reticulum] | several | - | - | -
KLMA_10350_ERNG_FLII_NG_Rot2p_complex ER Glycan trimming II | 3 H2O[endoplasmic reticulum] + KLMA_10350_G2M9 [endoplasmic reticulum] → 3 D-glucose[endoplasmic reticulum] + KLMA_10350_G1M9 [endoplasmic reticulum] | several | - | - | -
KLMA_10350_ERNG_FLIII_NG_Rot2p_complex ER Glycan trimming III | 3 H2O[endoplasmic reticulum] + KLMA_10350_G1M9 [endoplasmic reticulum] → 3 D-glucose[endoplasmic reticulum] + KLMA_10350_M9 [endoplasmic reticulum] | several | - | - | -
KLMA_10350_ERNG_FLIV_NG_Mns1p_complex ER demanosylation I | 3 H2O[endoplasmic reticulum] + KLMA_10350_M9 [endoplasmic reticulum] → 3 D-mannose [endoplasmic reticulum] + KLMA_10350_M8 [endoplasmic reticulum] | several | - | - | -
KLMA_10350_M8_s_COPII_normal_ERGL1A_sec_Sec12p_Sar1p_Sec23p_Sec24p_Erv29p_Bet1p_Bos1p_complex Pre budding complex forming for soluble proteins | H2O[endoplasmic reticulum] + GTP [endoplasmic reticulum] + KLMA_10350_M8 [endoplasmic reticulum] → H+[endoplasmic reticulum] + GDP [endoplasmic reticulum] + phosphate [endoplasmic reticulum] + KLMA_10350_M8_COP_coated [endoplasmic reticulum] | several | - | - | -
KLMA_10350_M8_COPII_common_ERGLA_Sec12p_Sar1p_Sec23p_Sec24p_Erv29p COPII formation | KLMA_10350_M8_COP_coated [endoplasmic reticulum] → KLMA 10350 M8 COP coated [cytoplasm] | several | - | - | -
KLMA_10350_M8_COPII_common_ERGLA_Ypt1p_Uso1p_bug1p_Bet3p_Bet5p_Trs20p_Trs23p_Trs31p_Trs33p COPII fusion | H2O [cytoplasm] + GTP [cytoplasm] + KLMA 10350 M8 COP coated [cytoplasm] → H+ [cytoplasm] + phosphate [cytoplasm] + GDP [cytoplasm] + KLMA 10350 M8[Golgi] [Golgi] | several | - | - | -
KLMA 10350 M9 ERAD misfold sec Kar2p complex | 11 H2O[endoplasmic reticulum] + 11 ATP [endoplasmic reticulum] + KLMA_10350_M9 [endoplasmic reticulum] → 11 H+[endoplasmic reticulum] + 11 phosphate [endoplasmic reticulum] + 11 ADP [endoplasmic reticulum] + KLMA_10350_M9_misf [endoplasmic reticulum] | several | - | - | -
KLMA_10370_OG_M1_ERNG_NG_OSTC_complex ER N-glycosylation | 2 Glucose(3)Mannose(9)GlucoseNAc(2)-PP-dolichol [endoplasmic reticulum] + KLMA_10370_OG_M1 [endoplasmic reticulum] → 2 dolichyl phosphate[endoplasmic reticulum] + KLMA_10370_OG_M1_G3M9 [endoplasmic reticulum] | several | - | - | -
KLMA_10370_OG_M1_ERNG_FLI_NG_Cwh41p_complex ER Glycan trimming I | 2 H2O[endoplasmic reticulum] + KLMA_10370_OG_M1_G3M9 [endoplasmic reticulum] → 2 D-glucose[endoplasmic reticulum] + KLMA_10370_OG_M1_G2M9 [endoplasmic reticulum] | several | - | - | -
KLMA_10370_OG_M1_ERNG_FLII_NG_Rot2p_complex ER Glycan trimming II | 2 H2O[endoplasmic reticulum] + KLMA_10370_OG_M1_G2M9 [endoplasmic reticulum] → 2 D-glucose[endoplasmic reticulum] + KLMA_10370_OG_M1_G1M9 [endoplasmic reticulum] | several | - | - | -
KLMA_10370_OG_M1_ERNG_FLIII_NG_Rot2p_complex ER Glycan trimming III | 2 H2O[endoplasmic reticulum] + KLMA_10370_OG_M1_G1M9 [endoplasmic reticulum] → 2 D-glucose[endoplasmic reticulum] + KLMA_10370_OG_M1_M9 [endoplasmic reticulum] | several | - | - | -
KLMA_10370_OG_M1_ERNG_FLIV_NG_Mns1p_complex ER demanosylation I | 2 H2O[endoplasmic reticulum] + KLMA_10370_OG_M1_M9 [endoplasmic reticulum] → 2 D-mannose [endoplasmic reticulum] + KLMA_10370_OG_M1_M8 [endoplasmic reticulum] | several | - | - | -
KLMA_10370_OG_M1_M8_COPII_TransM_ERGL1B_sec_Sec12p_Sar1p_Sec23p_Sec24p_Bet1p_Bos1p_complex Pre budding complex forming for soluble proteins | H2O[endoplasmic reticulum] + GTP [endoplasmic reticulum] + KLMA_10370_OG_M1_M8 [endoplasmic reticulum] → H+[endoplasmic reticulum] + GDP [endoplasmic reticulum] + phosphate [endoplasmic reticulum] + KLMA_10370_OG_M1_M8_COP_coated [endoplasmic reticulum] | several | - | - | -
KLMA_10370_OG_M1_M8_COPII_common_ERGLA_Sec12p_Sar1p_Sec23p_Sec24p_Erv29p COPII formation | KLMA_10370_OG_M1_M8_COP_coated [endoplasmic reticulum] → KLMA 10370 OG M1 M8 COP coated [cytoplasm] | several | - | - | -
KLMA_10370_OG_M1_M8_COPII_common_ERGLA_Ypt1p_Uso1p_bug1p_Bet3p_Bet5p_Trs20p_Trs23p_Trs31p_Trs33p COPII fusion | H2O [cytoplasm] + GTP [cytoplasm] + KLMA 10370 OG M1 M8 COP coated [cytoplasm] → H+ [cytoplasm] + phosphate [cytoplasm] + GDP [cytoplasm] + KLMA 10370 OG M1 M8[Golgi] [Golgi] | several | - | - | -
KLMA 10370 OG M1 M9 ERAD misfold sec Kar2p complex | 11 H2O[endoplasmic reticulum] + 11 ATP [endoplasmic reticulum] + KLMA_10370_OG_M1_M9 [endoplasmic reticulum] → 11 H+[endoplasmic reticulum] + 11 phosphate [endoplasmic reticulum] + 11 ADP [endoplasmic reticulum] + KLMA_10370_OG_M1_M9_misf [endoplasmic reticulum] | several | - | - | -
KLMA_10498_ERNG_NG_OSTC_complex ER N-glycosylation | 3 Glucose(3)Mannose(9)GlucoseNAc(2)-PP-dolichol [endoplasmic reticulum] + KLMA_10498 [endoplasmic reticulum] → 3 dolichyl phosphate[endoplasmic reticulum] + KLMA_10498_G3M9 [endoplasmic reticulum] | several | - | - | -
KLMA_10498_ERNG_FLI_NG_Cwh41p_complex ER Glycan trimming I | 3 H2O[endoplasmic reticulum] + KLMA_10498_G3M9 [endoplasmic reticulum] → 3 D-glucose[endoplasmic reticulum] + KLMA_10498_G2M9 [endoplasmic reticulum] | several | - | - | -
KLMA_10498_ERNG_FLII_NG_Rot2p_complex ER Glycan trimming II | 3 H2O[endoplasmic reticulum] + KLMA_10498_G2M9 [endoplasmic reticulum] → 3 D-glucose[endoplasmic reticulum] + KLMA_10498_G1M9 [endoplasmic reticulum] | several | - | - | -
KLMA_10498_ERNG_FLIII_NG_Rot2p_complex ER Glycan trimming III | 3 H2O[endoplasmic reticulum] + KLMA_10498_G1M9 [endoplasmic reticulum] → 3 D-glucose[endoplasmic reticulum] + KLMA_10498_M9 [endoplasmic reticulum] | several | - | - | -
KLMA_10498_ERNG_FLIV_NG_Mns1p_complex ER demanosylation I | 3 H2O[endoplasmic reticulum] + KLMA_10498_M9 [endoplasmic reticulum] → 3 D-mannose [endoplasmic reticulum] + KLMA_10498_M8 [endoplasmic reticulum] | several | - | - | -
KLMA_10498_M8_COPII_TransM_ERGL1B_sec_Sec12p_Sar1p_Sec23p_Sec24p_Bet1p_Bos1p_complex Pre budding complex forming for soluble proteins | H2O[endoplasmic reticulum] + GTP [endoplasmic reticulum] + KLMA_10498_M8 [endoplasmic reticulum] → H+[endoplasmic reticulum] + GDP [endoplasmic reticulum] + phosphate [endoplasmic reticulum] + KLMA_10498_M8_COP_coated [endoplasmic reticulum] | several | - | - | -
KLMA_10498_M8_COPII_common_ERGLA_Sec12p_Sar1p_Sec23p_Sec24p_Erv29p COPII formation | KLMA_10498_M8_COP_coated [endoplasmic reticulum] → KLMA 10498 M8 COP coated [cytoplasm] | several | - | - | -
KLMA_10498_M8_COPII_common_ERGLA_Ypt1p_Uso1p_bug1p_Bet3p_Bet5p_Trs20p_Trs23p_Trs31p_Trs33p COPII fusion | H2O [cytoplasm] + GTP [cytoplasm] + KLMA 10498 M8 COP coated [cytoplasm] → H+ [cytoplasm] + phosphate [cytoplasm] + GDP [cytoplasm] + KLMA 10498 M8[Golgi] [Golgi] | several | - | - | -
KLMA 10498 M9 ERAD misfold sec Kar2p complex | 14 H2O[endoplasmic reticulum] + 14 ATP [endoplasmic reticulum] + KLMA_10498_M9 [endoplasmic reticulum] → 14 H+[endoplasmic reticulum] + 14 phosphate [endoplasmic reticulum] + 14 ADP [endoplasmic reticulum] + KLMA_10498_M9_misf [endoplasmic reticulum] | several | - | - | -
KLMA_10508_ERNG_NG_OSTC_complex ER N-glycosylation | Glucose(3)Mannose(9)GlucoseNAc(2)-PP-dolichol [endoplasmic reticulum] + KLMA_10508 [endoplasmic reticulum] → dolichyl phosphate[endoplasmic reticulum] + KLMA_10508_G3M9 [endoplasmic reticulum] | several | - | - | -
KLMA_10508_ERNG_FLI_NG_Cwh41p_complex ER Glycan trimming I | H2O[endoplasmic reticulum] + KLMA_10508_G3M9 [endoplasmic reticulum] → D-glucose[endoplasmic reticulum] + KLMA_10508_G2M9 [endoplasmic reticulum] | several | - | - | -
KLMA_10508_ERNG_FLII_NG_Rot2p_complex ER Glycan trimming II | H2O[endoplasmic reticulum] + KLMA_10508_G2M9 [endoplasmic reticulum] → D-glucose[endoplasmic reticulum] + KLMA_10508_G1M9 [endoplasmic reticulum] | several | - | - | -
KLMA_10508_ERNG_FLIII_NG_Rot2p_complex ER Glycan trimming III | H2O[endoplasmic reticulum] + KLMA_10508_G1M9 [endoplasmic reticulum] → D-glucose[endoplasmic reticulum] + KLMA_10508_M9 [endoplasmic reticulum] | several | - | - | -
KLMA_10508_ERNG_FLIV_NG_Mns1p_complex ER demanosylation I | H2O[endoplasmic reticulum] + KLMA_10508_M9 [endoplasmic reticulum] → D-mannose [endoplasmic reticulum] + KLMA_10508_M8 [endoplasmic reticulum] | several | - | - | -
KLMA_10508_M8_s_COPII_normal_ERGL1A_sec_Sec12p_Sar1p_Sec23p_Sec24p_Erv29p_Bet1p_Bos1p_complex Pre budding complex forming for soluble proteins | H2O[endoplasmic reticulum] + GTP [endoplasmic reticulum] + KLMA_10508_M8 [endoplasmic reticulum] → H+[endoplasmic reticulum] + GDP [endoplasmic reticulum] + phosphate [endoplasmic reticulum] + KLMA_10508_M8_COP_coated [endoplasmic reticulum] | several | - | - | -
KLMA_10508_M8_COPII_common_ERGLA_Sec12p_Sar1p_Sec23p_Sec24p_Erv29p COPII formation | KLMA_10508_M8_COP_coated [endoplasmic reticulum] → KLMA 10508 M8 COP coated [cytoplasm] | several | - | - | -
KLMA_10508_M8_COPII_common_ERGLA_Ypt1p_Uso1p_bug1p_Bet3p_Bet5p_Trs20p_Trs23p_Trs31p_Trs33p COPII fusion | H2O [cytoplasm] + GTP [cytoplasm] + KLMA 10508 M8 COP coated [cytoplasm] → H+ [cytoplasm] + phosphate [cytoplasm] + GDP [cytoplasm] + KLMA 10508 M8[Golgi] [Golgi] | several | - | - | -
KLMA 10508 M9 ERAD misfold sec Kar2p complex | 15 H2O[endoplasmic reticulum] + 15 ATP [endoplasmic reticulum] + KLMA_10508_M9 [endoplasmic reticulum] → 15 H+[endoplasmic reticulum] + 15 phosphate [endoplasmic reticulum] + 15 ADP [endoplasmic reticulum] + KLMA_10508_M9_misf [endoplasmic reticulum] | several | - | - | -
KLMA_10516_ERNG_NG_OSTC_complex ER N-glycosylation | Glucose(3)Mannose(9)GlucoseNAc(2)-PP-dolichol [endoplasmic reticulum] + KLMA_10516 [endoplasmic reticulum] → dolichyl phosphate[endoplasmic reticulum] + KLMA_10516_G3M9 [endoplasmic reticulum] | several | - | - | -
KLMA_10516_ERNG_FLI_NG_Cwh41p_complex ER Glycan trimming I | H2O[endoplasmic reticulum] + KLMA_10516_G3M9 [endoplasmic reticulum] → D-glucose[endoplasmic reticulum] + KLMA_10516_G2M9 [endoplasmic reticulum] | several | - | - | -
KLMA_10516_ERNG_FLII_NG_Rot2p_complex ER Glycan trimming II | H2O[endoplasmic reticulum] + KLMA_10516_G2M9 [endoplasmic reticulum] → D-glucose[endoplasmic reticulum] + KLMA_10516_G1M9 [endoplasmic reticulum] | several | - | - | -
KLMA_10516_ERNG_FLIII_NG_Rot2p_complex ER Glycan trimming III | H2O[endoplasmic reticulum] + KLMA_10516_G1M9 [endoplasmic reticulum] → D-glucose[endoplasmic reticulum] + KLMA_10516_M9 [endoplasmic reticulum] | several | - | - | -
KLMA_10516_ERNG_FLIV_NG_Mns1p_complex ER demanosylation I | H2O[endoplasmic reticulum] + KLMA_10516_M9 [endoplasmic reticulum] → D-mannose [endoplasmic reticulum] + KLMA_10516_M8 [endoplasmic reticulum] | several | - | - | -
KLMA_10516_M8_s_COPII_normal_ERGL1A_sec_Sec12p_Sar1p_Sec23p_Sec24p_Erv29p_Bet1p_Bos1p_complex Pre budding complex forming for soluble proteins | H2O[endoplasmic reticulum] + GTP [endoplasmic reticulum] + KLMA_10516_M8 [endoplasmic reticulum] → H+[endoplasmic reticulum] + GDP [endoplasmic reticulum] + phosphate [endoplasmic reticulum] + KLMA_10516_M8_COP_coated [endoplasmic reticulum] | several | - | - | -
KLMA_10516_M8_COPII_common_ERGLA_Sec12p_Sar1p_Sec23p_Sec24p_Erv29p COPII formation | KLMA_10516_M8_COP_coated [endoplasmic reticulum] → KLMA 10516 M8 COP coated [cytoplasm] | several | - | - | -
KLMA_10516_M8_COPII_common_ERGLA_Ypt1p_Uso1p_bug1p_Bet3p_Bet5p_Trs20p_Trs23p_Trs31p_Trs33p COPII fusion | H2O [cytoplasm] + GTP [cytoplasm] + KLMA 10516 M8 COP coated [cytoplasm] → H+ [cytoplasm] + phosphate [cytoplasm] + GDP [cytoplasm] + KLMA 10516 M8[Golgi] [Golgi] | several | - | - | -
KLMA 10516 M9 ERAD misfold sec Kar2p complex | 10 H2O[endoplasmic reticulum] + 10 ATP [endoplasmic reticulum] + KLMA_10516_M9 [endoplasmic reticulum] → 10 H+[endoplasmic reticulum] + 10 phosphate [endoplasmic reticulum] + 10 ADP [endoplasmic reticulum] + KLMA_10516_M9_misf [endoplasmic reticulum] | several | - | - | -
KLMA_10518_OG_M1_ERNG_NG_OSTC_complex ER N-glycosylation | 12 Glucose(3)Mannose(9)GlucoseNAc(2)-PP-dolichol [endoplasmic reticulum] + KLMA_10518_OG_M1 [endoplasmic reticulum] → 12 dolichyl phosphate[endoplasmic reticulum] + KLMA_10518_OG_M1_G3M9 [endoplasmic reticulum] | several | - | - | -
KLMA_10518_OG_M1_ERNG_FLI_NG_Cwh41p_complex ER Glycan trimming I | 12 H2O[endoplasmic reticulum] + KLMA_10518_OG_M1_G3M9 [endoplasmic reticulum] → 12 D-glucose[endoplasmic reticulum] + KLMA_10518_OG_M1_G2M9 [endoplasmic reticulum] | several | - | - | -
KLMA_10518_OG_M1_ERNG_FLII_NG_Rot2p_complex ER Glycan trimming II | 12 H2O[endoplasmic reticulum] + KLMA_10518_OG_M1_G2M9 [endoplasmic reticulum] → 12 D-glucose[endoplasmic reticulum] + KLMA_10518_OG_M1_G1M9 [endoplasmic reticulum] | several | - | - | -
KLMA_10518_OG_M1_ERNG_FLIII_NG_Rot2p_complex ER Glycan trimming III | 12 H2O[endoplasmic reticulum] + KLMA_10518_OG_M1_G1M9 [endoplasmic reticulum] → 12 D-glucose[endoplasmic reticulum] + KLMA_10518_OG_M1_M9 [endoplasmic reticulum] | several | - | - | -
KLMA_10518_OG_M1_ERNG_FLIV_NG_Mns1p_complex ER demanosylation I | 12 H2O[endoplasmic reticulum] + KLMA_10518_OG_M1_M9 [endoplasmic reticulum] → 12 D-mannose [endoplasmic reticulum] + KLMA_10518_OG_M1_M8 [endoplasmic reticulum] | several | - | - | -
KLMA_10518_OG_M1_M8_s_COPII_normal_ERGL1A_sec_Sec12p_Sar1p_Sec23p_Sec24p_Erv29p_Bet1p_Bos1p_complex Pre budding complex forming for soluble proteins | H2O[endoplasmic reticulum] + GTP [endoplasmic reticulum] + KLMA_10518_OG_M1_M8 [endoplasmic reticulum] → H+[endoplasmic reticulum] + GDP [endoplasmic reticulum] + phosphate [endoplasmic reticulum] + KLMA_10518_OG_M1_M8_COP_coated [endoplasmic reticulum] | several | - | - | -
KLMA_10518_OG_M1_M8_COPII_common_ERGLA_Sec12p_Sar1p_Sec23p_Sec24p_Erv29p COPII formation | KLMA_10518_OG_M1_M8_COP_coated [endoplasmic reticulum] → KLMA 10518 OG M1 M8 COP coated [cytoplasm] | several | - | - | -
KLMA_10518_OG_M1_M8_COPII_common_ERGLA_Ypt1p_Uso1p_bug1p_Bet3p_Bet5p_Trs20p_Trs23p_Trs31p_Trs33p COPII fusion | H2O [cytoplasm] + GTP [cytoplasm] + KLMA 10518 OG M1 M8 COP coated [cytoplasm] → H+ [cytoplasm] + phosphate [cytoplasm] + GDP [cytoplasm] + KLMA 10518 OG M1 M8[Golgi] [Golgi] | several | - | - | -
KLMA 10518 OG M1 M9 ERAD misfold sec Kar2p complex | 14 H2O[endoplasmic reticulum] + 14 ATP [endoplasmic reticulum] + KLMA_10518_OG_M1_M9 [endoplasmic reticulum] → 14 H+[endoplasmic reticulum] + 14 phosphate [endoplasmic reticulum] + 14 ADP [endoplasmic reticulum] + KLMA_10518_OG_M1_M9_misf [endoplasmic reticulum] | several | - | - | -
KLMA_10527_OG_M1_ERNG_NG_OSTC_complex ER N-glycosylation | Glucose(3)Mannose(9)GlucoseNAc(2)-PP-dolichol [endoplasmic reticulum] + KLMA_10527_OG_M1 [endoplasmic reticulum] → dolichyl phosphate[endoplasmic reticulum] + KLMA_10527_OG_M1_G3M9 [endoplasmic reticulum] | several | - | - | -
KLMA_10527_OG_M1_ERNG_FLI_NG_Cwh41p_complex ER Glycan trimming I | H2O[endoplasmic reticulum] + KLMA_10527_OG_M1_G3M9 [endoplasmic reticulum] → D-glucose[endoplasmic reticulum] + KLMA_10527_OG_M1_G2M9 [endoplasmic reticulum] | several | - | - | -
KLMA_10527_OG_M1_ERNG_FLII_NG_Rot2p_complex ER Glycan trimming II | H2O[endoplasmic reticulum] + KLMA_10527_OG_M1_G2M9 [endoplasmic reticulum] → D-glucose[endoplasmic reticulum] + KLMA_10527_OG_M1_G1M9 [endoplasmic reticulum] | several | - | - | -
KLMA_10527_OG_M1_ERNG_FLIII_NG_Rot2p_complex ER Glycan trimming III | H2O[endoplasmic reticulum] + KLMA_10527_OG_M1_G1M9 [endoplasmic reticulum] → D-glucose[endoplasmic reticulum] + KLMA_10527_OG_M1_M9 [endoplasmic reticulum] | several | - | - | -
KLMA_10527_OG_M1_ERNG_FLIV_NG_Mns1p_complex ER demanosylation I | H2O[endoplasmic reticulum] + KLMA_10527_OG_M1_M9 [endoplasmic reticulum] → D-mannose [endoplasmic reticulum] + KLMA_10527_OG_M1_M8 [endoplasmic reticulum] | several | - | - | -
KLMA_10527_OG_M1_M8_COPII_TransM_ERGL1B_sec_Sec12p_Sar1p_Sec23p_Sec24p_Bet1p_Bos1p_complex Pre budding complex forming for soluble proteins | H2O[endoplasmic reticulum] + GTP [endoplasmic reticulum] + KLMA_10527_OG_M1_M8 [endoplasmic reticulum] → H+[endoplasmic reticulum] + GDP [endoplasmic reticulum] + phosphate [endoplasmic reticulum] + KLMA_10527_OG_M1_M8_COP_coated [endoplasmic reticulum] | several | - | - | -
KLMA_10527_OG_M1_M8_COPII_common_ERGLA_Sec12p_Sar1p_Sec23p_Sec24p_Erv29p COPII formation | KLMA_10527_OG_M1_M8_COP_coated [endoplasmic reticulum] → KLMA 10527 OG M1 M8 COP coated [cytoplasm] | several | - | - | -
KLMA_10527_OG_M1_M8_COPII_common_ERGLA_Ypt1p_Uso1p_bug1p_Bet3p_Bet5p_Trs20p_Trs23p_Trs31p_Trs33p COPII fusion | H2O [cytoplasm] + GTP [cytoplasm] + KLMA 10527 OG M1 M8 COP coated [cytoplasm] → H+ [cytoplasm] + phosphate [cytoplasm] + GDP [cytoplasm] + KLMA 10527 OG M1 M8[Golgi] [Golgi] | several | - | - | -
KLMA 10527 OG M1 M9 ERAD misfold sec Kar2p complex | 9 H2O[endoplasmic reticulum] + 9 ATP [endoplasmic reticulum] + KLMA_10527_OG_M1_M9 [endoplasmic reticulum] → 9 H+[endoplasmic reticulum] + 9 phosphate [endoplasmic reticulum] + 9 ADP [endoplasmic reticulum] + KLMA_10527_OG_M1_M9_misf [endoplasmic reticulum] | several | - | - | -
KLMA_10545_ERNG_NG_OSTC_complex ER N-glycosylation | Glucose(3)Mannose(9)GlucoseNAc(2)-PP-dolichol [endoplasmic reticulum] + KLMA_10545 [endoplasmic reticulum] → dolichyl phosphate[endoplasmic reticulum] + KLMA_10545_G3M9 [endoplasmic reticulum] | several | - | - | -
KLMA_10545_ERNG_FLI_NG_Cwh41p_complex ER Glycan trimming I | H2O[endoplasmic reticulum] + KLMA_10545_G3M9 [endoplasmic reticulum] → D-glucose[endoplasmic reticulum] + KLMA_10545_G2M9 [endoplasmic reticulum] | several | - | - | -
KLMA_10545_ERNG_FLII_NG_Rot2p_complex ER Glycan trimming II | H2O[endoplasmic reticulum] + KLMA_10545_G2M9 [endoplasmic reticulum] → D-glucose[endoplasmic reticulum] + KLMA_10545_G1M9 [endoplasmic reticulum] | several | - | - | -
KLMA_10545_ERNG_FLIII_NG_Rot2p_complex ER Glycan trimming III | H2O[endoplasmic reticulum] + KLMA_10545_G1M9 [endoplasmic reticulum] → D-glucose[endoplasmic reticulum] + KLMA_10545_M9 [endoplasmic reticulum] | several | - | - | -
KLMA_10545_ERNG_FLIV_NG_Mns1p_complex ER demanosylation I | H2O[endoplasmic reticulum] + KLMA_10545_M9 [endoplasmic reticulum] → D-mannose [endoplasmic reticulum] + KLMA_10545_M8 [endoplasmic reticulum] | several | - | - | -
KLMA_10545_M8_COPII_TransM_ERGL1B_sec_Sec12p_Sar1p_Sec23p_Sec24p_Bet1p_Bos1p_complex Pre budding complex forming for soluble proteins | H2O[endoplasmic reticulum] + GTP [endoplasmic reticulum] + KLMA_10545_M8 [endoplasmic reticulum] → H+[endoplasmic reticulum] + GDP [endoplasmic reticulum] + phosphate [endoplasmic reticulum] + KLMA_10545_M8_COP_coated [endoplasmic reticulum] | several | - | - | -
KLMA_10545_M8_COPII_common_ERGLA_Sec12p_Sar1p_Sec23p_Sec24p_Erv29p COPII formation | KLMA_10545_M8_COP_coated [endoplasmic reticulum] → KLMA 10545 M8 COP coated [cytoplasm] | several | - | - | -
KLMA_10545_M8_COPII_common_ERGLA_Ypt1p_Uso1p_bug1p_Bet3p_Bet5p_Trs20p_Trs23p_Trs31p_Trs33p COPII fusion | H2O [cytoplasm] + GTP [cytoplasm] + KLMA 10545 M8 COP coated [cytoplasm] → H+ [cytoplasm] + phosphate [cytoplasm] + GDP [cytoplasm] + KLMA 10545 M8[Golgi] [Golgi] | several | - | - | -
KLMA 10545 M9 ERAD misfold sec Kar2p complex | 14 H2O[endoplasmic reticulum] + 14 ATP [endoplasmic reticulum] + KLMA_10545_M9 [endoplasmic reticulum] → 14 H+[endoplasmic reticulum] + 14 phosphate [endoplasmic reticulum] + 14 ADP [endoplasmic reticulum] + KLMA_10545_M9_misf [endoplasmic reticulum] | several | - | - | -
KLMA_10546_ERNG_NG_OSTC_complex ER N-glycosylation | 2 Glucose(3)Mannose(9)GlucoseNAc(2)-PP-dolichol [endoplasmic reticulum] + KLMA_10546 [endoplasmic reticulum] → 2 dolichyl phosphate[endoplasmic reticulum] + KLMA_10546_G3M9 [endoplasmic reticulum] | several | - | - | -
KLMA_10546_ERNG_FLI_NG_Cwh41p_complex ER Glycan trimming I | 2 H2O[endoplasmic reticulum] + KLMA_10546_G3M9 [endoplasmic reticulum] → 2 D-glucose[endoplasmic reticulum] + KLMA_10546_G2M9 [endoplasmic reticulum] | several | - | - | -
KLMA_10546_ERNG_FLII_NG_Rot2p_complex ER Glycan trimming II | 2 H2O[endoplasmic reticulum] + KLMA_10546_G2M9 [endoplasmic reticulum] → 2 D-glucose[endoplasmic reticulum] + KLMA_10546_G1M9 [endoplasmic reticulum] | several | - | - | -
KLMA_10546_ERNG_FLIII_NG_Rot2p_complex ER Glycan trimming III | 2 H2O[endoplasmic reticulum] + KLMA_10546_G1M9 [endoplasmic reticulum] → 2 D-glucose[endoplasmic reticulum] + KLMA_10546_M9 [endoplasmic reticulum] | several | - | - | -
KLMA_10546_ERNG_FLIV_NG_Mns1p_complex ER demanosylation I | 2 H2O[endoplasmic reticulum] + KLMA_10546_M9 [endoplasmic reticulum] → 2 D-mannose [endoplasmic reticulum] + KLMA_10546_M8 [endoplasmic reticulum] | several | - | - | -
KLMA_10546_M8_COPII_TransM_ERGL1B_sec_Sec12p_Sar1p_Sec23p_Sec24p_Bet1p_Bos1p_complex Pre budding complex forming for soluble proteins | H2O[endoplasmic reticulum] + GTP [endoplasmic reticulum] + KLMA_10546_M8 [endoplasmic reticulum] → H+[endoplasmic reticulum] + GDP [endoplasmic reticulum] + phosphate [endoplasmic reticulum] + KLMA_10546_M8_COP_coated [endoplasmic reticulum] | several | - | - | -
KLMA_10546_M8_COPII_common_ERGLA_Sec12p_Sar1p_Sec23p_Sec24p_Erv29p COPII formation | KLMA_10546_M8_COP_coated [endoplasmic reticulum] → KLMA 10546 M8 COP coated [cytoplasm] | several | - | - | -
KLMA_10546_M8_COPII_common_ERGLA_Ypt1p_Uso1p_bug1p_Bet3p_Bet5p_Trs20p_Trs23p_Trs31p_Trs33p COPII fusion | H2O [cytoplasm] + GTP [cytoplasm] + KLMA 10546 M8 COP coated [cytoplasm] → H+ [cytoplasm] + phosphate [cytoplasm] + GDP [cytoplasm] + KLMA 10546 M8[Golgi] [Golgi] | several | - | - | -
KLMA 10546 M9 ERAD misfold sec Kar2p complex | 14 H2O[endoplasmic reticulum] + 14 ATP [endoplasmic reticulum] + KLMA_10546_M9 [endoplasmic reticulum] → 14 H+[endoplasmic reticulum] + 14 phosphate [endoplasmic reticulum] + 14 ADP [endoplasmic reticulum] + KLMA_10546_M9_misf [endoplasmic reticulum] | several | - | - | -
KLMA_10547_OG_M1_ERNG_NG_OSTC_complex ER N-glycosylation | Glucose(3)Mannose(9)GlucoseNAc(2)-PP-dolichol [endoplasmic reticulum] + KLMA_10547_OG_M1 [endoplasmic reticulum] → dolichyl phosphate[endoplasmic reticulum] + KLMA_10547_OG_M1_G3M9 [endoplasmic reticulum] | several | - | - | -
KLMA_10547_OG_M1_ERNG_FLI_NG_Cwh41p_complex ER Glycan trimming I | H2O[endoplasmic reticulum] + KLMA_10547_OG_M1_G3M9 [endoplasmic reticulum] → D-glucose[endoplasmic reticulum] + KLMA_10547_OG_M1_G2M9 [endoplasmic reticulum] | several | - | - | -
KLMA_10547_OG_M1_ERNG_FLII_NG_Rot2p_complex ER Glycan trimming II | H2O[endoplasmic reticulum] + KLMA_10547_OG_M1_G2M9 [endoplasmic reticulum] → D-glucose[endoplasmic reticulum] + KLMA_10547_OG_M1_G1M9 [endoplasmic reticulum] | several | - | - | -
KLMA_10547_OG_M1_ERNG_FLIII_NG_Rot2p_complex ER Glycan trimming III | H2O[endoplasmic reticulum] + KLMA_10547_OG_M1_G1M9 [endoplasmic reticulum] → D-glucose[endoplasmic reticulum] + KLMA_10547_OG_M1_M9 [endoplasmic reticulum] | several | - | - | -
KLMA_10547_OG_M1_ERNG_FLIV_NG_Mns1p_complex ER demanosylation I | H2O[endoplasmic reticulum] + KLMA_10547_OG_M1_M9 [endoplasmic reticulum] → D-mannose [endoplasmic reticulum] + KLMA_10547_OG_M1_M8 [endoplasmic reticulum] | several | - | - | -
KLMA_10547_OG_M1_M8_COPII_TransM_ERGL1B_sec_Sec12p_Sar1p_Sec23p_Sec24p_Bet1p_Bos1p_complex Pre budding complex forming for soluble proteins | H2O[endoplasmic reticulum] + GTP [endoplasmic reticulum] + KLMA_10547_OG_M1_M8 [endoplasmic reticulum] → H+[endoplasmic reticulum] + GDP [endoplasmic reticulum] + phosphate [endoplasmic reticulum] + KLMA_10547_OG_M1_M8_COP_coated [endoplasmic reticulum] | several | - | - | -
KLMA_10547_OG_M1_M8_COPII_common_ERGLA_Sec12p_Sar1p_Sec23p_Sec24p_Erv29p COPII formation | KLMA_10547_OG_M1_M8_COP_coated [endoplasmic reticulum] → KLMA 10547 OG M1 M8 COP coated [cytoplasm] | several | - | - | -
KLMA_10547_OG_M1_M8_COPII_common_ERGLA_Ypt1p_Uso1p_bug1p_Bet3p_Bet5p_Trs20p_Trs23p_Trs31p_Trs33p COPII fusion | H2O [cytoplasm] + GTP [cytoplasm] + KLMA 10547 OG M1 M8 COP coated [cytoplasm] → H+ [cytoplasm] + phosphate [cytoplasm] + GDP [cytoplasm] + KLMA 10547 OG M1 M8[Golgi] [Golgi] | several | - | - | -
KLMA 10547 OG M1 M9 ERAD misfold sec Kar2p complex | 14 H2O[endoplasmic reticulum] + 14 ATP [endoplasmic reticulum] + KLMA_10547_OG_M1_M9 [endoplasmic reticulum] → 14 H+[endoplasmic reticulum] + 14 phosphate [endoplasmic reticulum] + 14 ADP [endoplasmic reticulum] + KLMA_10547_OG_M1_M9_misf [endoplasmic reticulum] | several | - | - | -
KLMA_10559_OG_M1_ERNG_NG_OSTC_complex ER N-glycosylation | 5 Glucose(3)Mannose(9)GlucoseNAc(2)-PP-dolichol [endoplasmic reticulum] + KLMA_10559_OG_M1 [endoplasmic reticulum] → 5 dolichyl phosphate[endoplasmic reticulum] + KLMA_10559_OG_M1_G3M9 [endoplasmic reticulum] | several | - | - | -
KLMA_10559_OG_M1_ERNG_FLI_NG_Cwh41p_complex ER Glycan trimming I | 5 H2O[endoplasmic reticulum] + KLMA_10559_OG_M1_G3M9 [endoplasmic reticulum] → 5 D-glucose[endoplasmic reticulum] + KLMA_10559_OG_M1_G2M9 [endoplasmic reticulum] | several | - | - | -
KLMA_10559_OG_M1_ERNG_FLII_NG_Rot2p_complex ER Glycan trimming II | 5 H2O[endoplasmic reticulum] + KLMA_10559_OG_M1_G2M9 [endoplasmic reticulum] → 5 D-glucose[endoplasmic reticulum] + KLMA_10559_OG_M1_G1M9 [endoplasmic reticulum] | several | - | - | -
KLMA_10559_OG_M1_ERNG_FLIII_NG_Rot2p_complex ER Glycan trimming III | 5 H2O[endoplasmic reticulum] + KLMA_10559_OG_M1_G1M9 [endoplasmic reticulum] → 5 D-glucose[endoplasmic reticulum] + KLMA_10559_OG_M1_M9 [endoplasmic reticulum] | several | - | - | -
KLMA_10559_OG_M1_ERNG_FLIV_NG_Mns1p_complex ER demanosylation I | 5 H2O[endoplasmic reticulum] + KLMA_10559_OG_M1_M9 [endoplasmic reticulum] → 5 D-mannose [endoplasmic reticulum] + KLMA_10559_OG_M1_M8 [endoplasmic reticulum] | several | - | - | -
KLMA_10559_OG_M1_M8_COPII_TransM_ERGL1B_sec_Sec12p_Sar1p_Sec23p_Sec24p_Bet1p_Bos1p_complex Pre budding complex forming for soluble proteins | H2O[endoplasmic reticulum] + GTP [endoplasmic reticulum] + KLMA_10559_OG_M1_M8 [endoplasmic reticulum] → H+[endoplasmic reticulum] + GDP [endoplasmic reticulum] + phosphate [endoplasmic reticulum] + KLMA_10559_OG_M1_M8_COP_coated [endoplasmic reticulum] | several | - | - | -
KLMA_10559_OG_M1_M8_COPII_common_ERGLA_Sec12p_Sar1p_Sec23p_Sec24p_Erv29p COPII formation | KLMA_10559_OG_M1_M8_COP_coated [endoplasmic reticulum] → KLMA 10559 OG M1 M8 COP coated [cytoplasm] | several | - | - | -
KLMA_10559_OG_M1_M8_COPII_common_ERGLA_Ypt1p_Uso1p_bug1p_Bet3p_Bet5p_Trs20p_Trs23p_Trs31p_Trs33p COPII fusion | H2O [cytoplasm] + GTP [cytoplasm] + KLMA 10559 OG M1 M8 COP coated [cytoplasm] → H+ [cytoplasm] + phosphate [cytoplasm] + GDP [cytoplasm] + KLMA 10559 OG M1 M8[Golgi] [Golgi] | several | - | - | -
KLMA 10559 OG M1 M9 ERAD misfold sec Kar2p complex | 16 H2O[endoplasmic reticulum] + 16 ATP [endoplasmic reticulum] + KLMA_10559_OG_M1_M9 [endoplasmic reticulum] → 16 H+[endoplasmic reticulum] + 16 phosphate [endoplasmic reticulum] + 16 ADP [endoplasmic reticulum] + KLMA_10559_OG_M1_M9_misf [endoplasmic reticulum] | several | - | - | -
KLMA_10599_OG_M1_ERNG_NG_OSTC_complex ER N-glycosylation | 3 Glucose(3)Mannose(9)GlucoseNAc(2)-PP-dolichol [endoplasmic reticulum] + KLMA_10599_OG_M1 [endoplasmic reticulum] → 3 dolichyl phosphate[endoplasmic reticulum] + KLMA_10599_OG_M1_G3M9 [endoplasmic reticulum] | several | - | - | -
KLMA_10599_OG_M1_ERNG_FLI_NG_Cwh41p_complex ER Glycan trimming I | 3 H2O[endoplasmic reticulum] + KLMA_10599_OG_M1_G3M9 [endoplasmic reticulum] → 3 D-glucose[endoplasmic reticulum] + KLMA_10599_OG_M1_G2M9 [endoplasmic reticulum] | several | - | - | -
KLMA_10599_OG_M1_ERNG_FLII_NG_Rot2p_complex ER Glycan trimming II | 3 H2O[endoplasmic reticulum] + KLMA_10599_OG_M1_G2M9 [endoplasmic reticulum] → 3 D-glucose[endoplasmic reticulum] + KLMA_10599_OG_M1_G1M9 [endoplasmic reticulum] | several | - | - | -
KLMA_10599_OG_M1_ERNG_FLIII_NG_Rot2p_complex ER Glycan trimming III | 3 H2O[endoplasmic reticulum] + KLMA_10599_OG_M1_G1M9 [endoplasmic reticulum] → 3 D-glucose[endoplasmic reticulum] + KLMA_10599_OG_M1_M9 [endoplasmic reticulum] | several | - | - | -
KLMA_10599_OG_M1_ERNG_FLIV_NG_Mns1p_complex ER demanosylation I | 3 H2O[endoplasmic reticulum] + KLMA_10599_OG_M1_M9 [endoplasmic reticulum] → 3 D-mannose [endoplasmic reticulum] + KLMA_10599_OG_M1_M8 [endoplasmic reticulum] | several | - | - | -
KLMA_10599_OG_M1_M8_COPII_TransM_ERGL1B_sec_Sec12p_Sar1p_Sec23p_Sec24p_Bet1p_Bos1p_complex Pre budding complex forming for soluble proteins | H2O[endoplasmic reticulum] + GTP [endoplasmic reticulum] + KLMA_10599_OG_M1_M8 [endoplasmic reticulum] → H+[endoplasmic reticulum] + GDP [endoplasmic reticulum] + phosphate [endoplasmic reticulum] + KLMA_10599_OG_M1_M8_COP_coated [endoplasmic reticulum] | several | - | - | -
KLMA_10599_OG_M1_M8_COPII_common_ERGLA_Sec12p_Sar1p_Sec23p_Sec24p_Erv29p COPII formation | KLMA_10599_OG_M1_M8_COP_coated [endoplasmic reticulum] → KLMA 10599 OG M1 M8 COP coated [cytoplasm] | several | - | - | -
KLMA_10599_OG_M1_M8_COPII_common_ERGLA_Ypt1p_Uso1p_bug1p_Bet3p_Bet5p_Trs20p_Trs23p_Trs31p_Trs33p COPII fusion | H2O [cytoplasm] + GTP [cytoplasm] + KLMA 10599 OG M1 M8 COP coated [cytoplasm] → H+ [cytoplasm] + phosphate [cytoplasm] + GDP [cytoplasm] + KLMA 10599 OG M1 M8[Golgi] [Golgi] | several | - | - | -
KLMA 10599 OG M1 M9 ERAD misfold sec Kar2p complex | 14 H2O[endoplasmic reticulum] + 14 ATP [endoplasmic reticulum] + KLMA_10599_OG_M1_M9 [endoplasmic reticulum] → 14 H+[endoplasmic reticulum] + 14 phosphate [endoplasmic reticulum] + 14 ADP [endoplasmic reticulum] + KLMA_10599_OG_M1_M9_misf [endoplasmic reticulum] | several | - | - | -
KLMA_10635_ERNG_NG_OSTC_complex ER N-glycosylation | 3 Glucose(3)Mannose(9)GlucoseNAc(2)-PP-dolichol [endoplasmic reticulum] + KLMA_10635 [endoplasmic reticulum] → 3 dolichyl phosphate[endoplasmic reticulum] + KLMA_10635_G3M9 [endoplasmic reticulum] | several | - | - | -
KLMA_10635_ERNG_FLI_NG_Cwh41p_complex ER Glycan trimming I | 3 H2O[endoplasmic reticulum] + KLMA_10635_G3M9 [endoplasmic reticulum] → 3 D-glucose[endoplasmic reticulum] + KLMA_10635_G2M9 [endoplasmic reticulum] | several | - | - | -
KLMA_10635_ERNG_FLII_NG_Rot2p_complex ER Glycan trimming II | 3 H2O[endoplasmic reticulum] + KLMA_10635_G2M9 [endoplasmic reticulum] → 3 D-glucose[endoplasmic reticulum] + KLMA_10635_G1M9 [endoplasmic reticulum] | several | - | - | -
KLMA_10635_ERNG_FLIII_NG_Rot2p_complex ER Glycan trimming III | 3 H2O[endoplasmic reticulum] + KLMA_10635_G1M9 [endoplasmic reticulum] → 3 D-glucose[endoplasmic reticulum] + KLMA_10635_M9 [endoplasmic reticulum] | several | - | - | -
KLMA_10635_ERNG_FLIV_NG_Mns1p_complex ER demanosylation I | 3 H2O[endoplasmic reticulum] + KLMA_10635_M9 [endoplasmic reticulum] → 3 D-mannose [endoplasmic reticulum] + KLMA_10635_M8 [endoplasmic reticulum] | several | - | - | -
KLMA_10635_M8_COPII_TransM_ERGL1B_sec_Sec12p_Sar1p_Sec23p_Sec24p_Bet1p_Bos1p_complex Pre budding complex forming for soluble proteins | H2O[endoplasmic reticulum] + GTP [endoplasmic reticulum] + KLMA_10635_M8 [endoplasmic reticulum] → H+[endoplasmic reticulum] + GDP [endoplasmic reticulum] + phosphate [endoplasmic reticulum] + KLMA_10635_M8_COP_coated [endoplasmic reticulum] | several | - | - | -
KLMA_10635_M8_COPII_common_ERGLA_Sec12p_Sar1p_Sec23p_Sec24p_Erv29p COPII formation | KLMA_10635_M8_COP_coated [endoplasmic reticulum] → KLMA 10635 M8 COP coated [cytoplasm] | several | - | - | -
KLMA_10635_M8_COPII_common_ERGLA_Ypt1p_Uso1p_bug1p_Bet3p_Bet5p_Trs20p_Trs23p_Trs31p_Trs33p COPII fusion | H2O [cytoplasm] + GTP [cytoplasm] + KLMA 10635 M8 COP coated [cytoplasm] → H+ [cytoplasm] + phosphate [cytoplasm] + GDP [cytoplasm] + KLMA 10635 M8[Golgi] [Golgi] | several | - | - | -
KLMA 10635 M9 ERAD misfold sec Kar2p complex | 14 H2O[endoplasmic reticulum] + 14 ATP [endoplasmic reticulum] + KLMA_10635_M9 [endoplasmic reticulum] → 14 H+[endoplasmic reticulum] + 14 phosphate [endoplasmic reticulum] + 14 ADP [endoplasmic reticulum] + KLMA_10635_M9_misf [endoplasmic reticulum] | several | - | - | -
KLMA_10649_ERNG_NG_OSTC_complex ER N-glycosylation | 6 Glucose(3)Mannose(9)GlucoseNAc(2)-PP-dolichol [endoplasmic reticulum] + KLMA_10649 [endoplasmic reticulum] → 6 dolichyl phosphate[endoplasmic reticulum] + KLMA_10649_G3M9 [endoplasmic reticulum] | several | - | - | -
KLMA_10649_ERNG_FLI_NG_Cwh41p_complex ER Glycan trimming I | 6 H2O[endoplasmic reticulum] + KLMA_10649_G3M9 [endoplasmic reticulum] → 6 D-glucose[endoplasmic reticulum] + KLMA_10649_G2M9 [endoplasmic reticulum] | several | - | - | -
KLMA_10649_ERNG_FLII_NG_Rot2p_complex ER Glycan trimming II | 6 H2O[endoplasmic reticulum] + KLMA_10649_G2M9 [endoplasmic reticulum] → 6 D-glucose[endoplasmic reticulum] + KLMA_10649_G1M9 [endoplasmic reticulum] | several | - | - | -
KLMA_10649_ERNG_FLIII_NG_Rot2p_complex ER Glycan trimming III | 6 H2O[endoplasmic reticulum] + KLMA_10649_G1M9 [endoplasmic reticulum] → 6 D-glucose[endoplasmic reticulum] + KLMA_10649_M9 [endoplasmic reticulum] | several | - | - | -
KLMA_10649_ERNG_FLIV_NG_Mns1p_complex ER demanosylation I | 6 H2O[endoplasmic reticulum] + KLMA_10649_M9 [endoplasmic reticulum] → 6 D-mannose [endoplasmic reticulum] + KLMA_10649_M8 [endoplasmic reticulum] | several | - | - | -
KLMA_10649_M8_COPII_TransM_ERGL1B_sec_Sec12p_Sar1p_Sec23p_Sec24p_Bet1p_Bos1p_complex Pre budding complex forming for soluble proteins | H2O[endoplasmic reticulum] + GTP [endoplasmic reticulum] + KLMA_10649_M8 [endoplasmic reticulum] → H+[endoplasmic reticulum] + GDP [endoplasmic reticulum] + phosphate [endoplasmic reticulum] + KLMA_10649_M8_COP_coated [endoplasmic reticulum] | several | - | - | -
KLMA_10649_M8_COPII_common_ERGLA_Sec12p_Sar1p_Sec23p_Sec24p_Erv29p COPII formation | KLMA_10649_M8_COP_coated [endoplasmic reticulum] → KLMA 10649 M8 COP coated [cytoplasm] | several | - | - | -
KLMA_10649_M8_COPII_common_ERGLA_Ypt1p_Uso1p_bug1p_Bet3p_Bet5p_Trs20p_Trs23p_Trs31p_Trs33p COPII fusion | H2O [cytoplasm] + GTP [cytoplasm] + KLMA 10649 M8 COP coated [cytoplasm] → H+ [cytoplasm] + phosphate [cytoplasm] + GDP [cytoplasm] + KLMA 10649 M8[Golgi] [Golgi] | several | - | - | -
KLMA 10649 M9 ERAD misfold sec Kar2p complex | 14 H2O[endoplasmic reticulum] + 14 ATP [endoplasmic reticulum] + KLMA_10649_M9 [endoplasmic reticulum] → 14 H+[endoplasmic reticulum] + 14 phosphate [endoplasmic reticulum] + 14 ADP [endoplasmic reticulum] + KLMA_10649_M9_misf [endoplasmic reticulum] | several | - | - | -
KLMA_10656_ERNG_NG_OSTC_complex ER N-glycosylation | 9 Glucose(3)Mannose(9)GlucoseNAc(2)-PP-dolichol [endoplasmic reticulum] + KLMA_10656 [endoplasmic reticulum] → 9 dolichyl phosphate[endoplasmic reticulum] + KLMA_10656_G3M9 [endoplasmic reticulum] | several | - | - | -
KLMA_10656_ERNG_FLI_NG_Cwh41p_complex ER Glycan trimming I | 9 H2O[endoplasmic reticulum] + KLMA_10656_G3M9 [endoplasmic reticulum] → 9 D-glucose[endoplasmic reticulum] + KLMA_10656_G2M9 [endoplasmic reticulum] | several | - | - | -
KLMA_10656_ERNG_FLII_NG_Rot2p_complex ER Glycan trimming II | 9 H2O[endoplasmic reticulum] + KLMA_10656_G2M9 [endoplasmic reticulum] → 9 D-glucose[endoplasmic reticulum] + KLMA_10656_G1M9 [endoplasmic reticulum] | several | - | - | -
KLMA_10656_ERNG_FLIII_NG_Rot2p_complex ER Glycan trimming III | 9 H2O[endoplasmic reticulum] + KLMA_10656_G1M9 [endoplasmic reticulum] → 9 D-glucose[endoplasmic reticulum] + KLMA_10656_M9 [endoplasmic reticulum] | several | - | - | -
KLMA_10656_ERNG_FLIV_NG_Mns1p_complex ER demanosylation I | 9 H2O[endoplasmic reticulum] + KLMA_10656_M9 [endoplasmic reticulum] → 9 D-mannose [endoplasmic reticulum] + KLMA_10656_M8 [endoplasmic reticulum] | several | - | - | -
KLMA_10656_M8_COPII_TransM_ERGL1B_sec_Sec12p_Sar1p_Sec23p_Sec24p_Bet1p_Bos1p_complex Pre budding complex forming for soluble proteins | H2O[endoplasmic reticulum] + GTP [endoplasmic reticulum] + KLMA_10656_M8 [endoplasmic reticulum] → H+[endoplasmic reticulum] + GDP [endoplasmic reticulum] + phosphate [endoplasmic reticulum] + KLMA_10656_M8_COP_coated [endoplasmic reticulum] | several | - | - | -
KLMA_10656_M8_COPII_common_ERGLA_Sec12p_Sar1p_Sec23p_Sec24p_Erv29p COPII formation | KLMA_10656_M8_COP_coated [endoplasmic reticulum] → KLMA 10656 M8 COP coated [cytoplasm] | several | - | - | -
KLMA_10656_M8_COPII_common_ERGLA_Ypt1p_Uso1p_bug1p_Bet3p_Bet5p_Trs20p_Trs23p_Trs31p_Trs33p COPII fusion | H2O [cytoplasm] + GTP [cytoplasm] + KLMA 10656 M8 COP coated [cytoplasm] → H+ [cytoplasm] + phosphate [cytoplasm] + GDP [cytoplasm] + KLMA 10656 M8[Golgi] [Golgi] | several | - | - | -
KLMA 10656 M9 ERAD misfold sec Kar2p complex | 29 H2O[endoplasmic reticulum] + 29 ATP [endoplasmic reticulum] + KLMA_10656_M9 [endoplasmic reticulum] → 29 H+[endoplasmic reticulum] + 29 phosphate [endoplasmic reticulum] + 29 ADP [endoplasmic reticulum] + KLMA_10656_M9_misf [endoplasmic reticulum] | several | - | - | -
KLMA_10658_OG_M1_ERNG_NG_OSTC_complex ER N-glycosylation | Glucose(3)Mannose(9)GlucoseNAc(2)-PP-dolichol [endoplasmic reticulum] + KLMA_10658_OG_M1 [endoplasmic reticulum] → dolichyl phosphate[endoplasmic reticulum] + KLMA_10658_OG_M1_G3M9 [endoplasmic reticulum] | several | - | - | -
KLMA_10658_OG_M1_ERNG_FLI_NG_Cwh41p_complex ER Glycan trimming I | H2O[endoplasmic reticulum] + KLMA_10658_OG_M1_G3M9 [endoplasmic reticulum] → D-glucose[endoplasmic reticulum] + KLMA_10658_OG_M1_G2M9 [endoplasmic reticulum] | several | - | - | -
KLMA_10658_OG_M1_ERNG_FLII_NG_Rot2p_complex ER Glycan trimming II | H2O[endoplasmic reticulum] + KLMA_10658_OG_M1_G2M9 [endoplasmic reticulum] → D-glucose[endoplasmic reticulum] + KLMA_10658_OG_M1_G1M9 [endoplasmic reticulum] | several | - | - | -
KLMA_10658_OG_M1_ERNG_FLIII_NG_Rot2p_complex ER Glycan trimming III | H2O[endoplasmic reticulum] + KLMA_10658_OG_M1_G1M9 [endoplasmic reticulum] → D-glucose[endoplasmic reticulum] + KLMA_10658_OG_M1_M9 [endoplasmic reticulum] | several | - | - | -